Lactobacillus brevis subsp. gravesensis ATCC 27305 (Tjmoutinho/Lactobacillus): Reactions with no subsystem (part 1 of 2)
Organism: Levilactobacillus brevis subsp. gravesensis
295 reactions and 237 genes.

reaction | equation | compartment | EC | gene rule | PMID
N-Acyl-L-aspartate amidohydrolase | H2O + N-Acyl-L-aspartate ⇌ L-Aspartate + Carboxylic acid | cytosol | 3.5.1.15 | 525310_._3_._peg_._2474 | -
aminopeptidase | H2O + gly-asp-L ⇌ Glycine + L-Aspartate | cytosol | 3.4.13.18 | 525310_._3_._peg_._1496 or 525310_._3_._peg_._23 | -
Gly-Phe aminopeptidase | H2O + Gly-Phe ⇌ Glycine + L-Phenylalanine | cytosol | 3.4.11.2 | 525310_._3_._peg_._1496 or 525310_._3_._peg_._23 | -
aminopeptidase | H2O + L-alanylglycine ⇌ Glycine + L-Alanine | cytosol | 3.4.13.18 | 525310_._3_._peg_._1496 or 525310_._3_._peg_._23 | -
Gly-Try aminopeptidase | H2O + Gly-Tyr ⇌ Glycine + L-Tyrosine | cytosol | 3.4.11.2 | 525310_._3_._peg_._1496 or 525310_._3_._peg_._23 | -
aminopeptidase | H2O + Gly-Gln ⇌ Glycine + L-Glutamine | cytosol | 3.4.13.18 | 525310_._3_._peg_._1496 or 525310_._3_._peg_._23 | -
Gly-Cys aminopeptidase | H2O + Gly-Cys ⇌ Glycine + L-Cysteine | cytosol | 3.4.11.2 | 525310_._3_._peg_._1496 or 525310_._3_._peg_._23 | -
methionyl aminopeptidase | H2O + gly-glu-L ⇌ L-Glutamate + Glycine | cytosol | - | 525310_._3_._peg_._1496 or 525310_._3_._peg_._23 | -
10-Formyltetrahydrofolate:L-glutamate ligase (ADP-forming) | ATP + L-Glutamate + 10-Formyltetrahydrofolate → ADP + Phosphate + H+ + 10-Formyl-THF-L-glutamate | cytosol | 6.3.2.12, 6.3.2.17 | (525310_._3_._peg_._2046 or 525310_._3_._peg_._2246) and (525310_._3_._peg_._2046 or 525310_._3_._peg_._2246) | -
methionyl aminopeptidase | H2O + ala-L-glu-L ⇌ L-Glutamate + L-Alanine | cytosol | - | 525310_._3_._peg_._1496 or 525310_._3_._peg_._23 | -
4-Hydroxy-L-glutamate:2-oxoglutarate aminotransferase | 2-Oxoglutarate + 4-Hydroxy-L-glutamate ⇌ L-Glutamate + 4-Hydroxy-2-oxoglutarate | cytosol | 2.6.1.23 | 525310_._3_._peg_._1055 or 525310_._3_._peg_._107 or 525310_._3_._peg_._1273 or 525310_._3_._peg_._1288 or 525310_._3_._peg_._1536 or 525310_._3_._peg_._173 or 525310_._3_._peg_._2222 or 525310_._3_._peg_._675 | -
ATP:L-glutamate 1-phosphotransferase | ATP + L-Glutamate + H+ ⇌ ADP + L-Glutamyl 1-phosphate | cytosol | 2.7.2.13 | 525310_._3_._peg_._2512 | -
GramPositiveBiomass auto biomass | 41.2914 ATP + 0.00793966 NAD + 0.00793966 NADP + 0.00793966 CoA + 0.00793966 FAD + 0.00793966 Pyridoxal phosphate + 0.00793966 S-Adenosyl-L-methionine + 0.261005 L-Glutamate + 0.00793966 Heme + 0.00793966 Mn2+ + 0.409331 Glycine + 0.00793966 Zn2+ + 0.267561 L-Alanine + 0.0424026 GTP + 0.323695 L-Lysine + 0.148326 L-Aspartate + 0.00793966 GSH + 0.00793966 Sulfate + 0.193398 L-Arginine + 0.0261242 CTP + 0.261005 L-Glutamine + 0.216753 L-Serine + 0.00793966 TPP + 0.00793966 Cu2+ + 0.113498 L-Methionine + 0.0282247 UTP + 0.00793966 Ca2+ + 0.0544956 L-Tryptophan + 0.176189 L-Phenylalanine + 41.257 H+ + 0.11104 L-Tyrosine + 0.056954 L-Cysteine + 0.00793966 Tetrahydrofolate + 0.00793966 Cl- + 0.34746 L-Leucine + 0.0161257 dATP + 0.00793966 Putrescine + 0.0819482 L-Histidine + 0.161028 L-Proline + 0.148326 L-Asparagine + 0.00793966 Co2+ + 0.307716 L-Valine + 0.186842 L-Threonine + 0.00793966 Calomide + 0.00793966 10-Formyltetrahydrofolate + 0.00793966 K+ + 0.00793966 Riboflavin + 0.0107505 dGTP + 0.00793966 Mg + 0.00793966 Spermidine + 0.270429 L-Isoleucine + 0.00793966 5-Methyltetrahydrofolate + 0.0107505 dCTP + 0.0161257 TTP + 0.00793966 Siroheme + 0.00180606 Bactoprenyl diphosphate + 0.00793966 Fe2+ + 0.00793966 fe3 + 0.00180606 tcam + 0.00793966 ACP + 0.00793966 2-Demethylmenaquinone 8 + 0.00793966 Menaquinone 8 + 0.00858713 phosphatidylethanolamine dioctadecanoyl + 0.00858713 Phosphatidylglycerol dioctadecanoyl + 0.00793966 Ubiquinone-8 + 0.00180606 Peptidoglycan polymer (n subunits) + 0.00180606 glycerol teichoic acid (n=45), linked, unsubstituted + 0.00180606 glycerol teichoic acid (n=45), linked, D-ala substituted + 0.00180606 glycerol teichoic acid (n=45), linked, glucose substituted + 0.00858713 Diisoheptadecanoylphosphatidylethanolamine + 0.00858713 Dianteisoheptadecanoylphosphatidylethanolamine + 0.00858713 Diisoheptadecanoylphosphatidylglycerol + 0.00858713 Dianteisoheptadecanoylphosphatidylglycerol + 0.00180606 Stearoyllipoteichoic acid (n=24), linked, unsubstituted + 0.00180606 Isoheptadecanoyllipoteichoic acid (n=24), linked, unsubstituted + 0.00180606 Anteisoheptadecanoyllipoteichoic acid (n=24), linked, unsubstituted + 0.00180606 Stearoyllipoteichoic acid (n=24), linked, glucose substituted + 0.00180606 Isoheptadecanoyllipoteichoic acid (n=24), linked, glucose substituted + 0.00180606 Anteisoheptadecanoyllipoteichoic acid (n=24), linked, glucose substituted + 0.00180606 Stearoyllipoteichoic acid (n=24), linked, N-acetyl-D-glucosamine + 0.00180606 Isoheptadecanoyllipoteichoic acid (n=24), linked, N-acetyl-D-glucosamine + 0.00180606 Anteisoheptadecanoyllipoteichoic acid (n=24), linked, N-acetyl-D-glucosamine + 0.00180606 Stearoyllipoteichoic acid (n=24), linked, D-alanine substituted + 0.00180606 Isoheptadecanoyllipoteichoic acid (n=24), linked, D-alanine substituted + 0.00180606 Anteisoheptadecanoyllipoteichoic acid (n=24), linked, D-alanine substituted + 0.00858713 Stearoylcardiolipin (B. subtilis) + 0.00858713 Isoheptadecanoylcardiolipin (B. subtilis) + 0.00858713 Anteisoheptadecanoylcardiolipin (B. subtilis) + Protein biosynthesis + DNA replication + RNA transcription → 45.354 H2O + 41.257 ADP + 41.2491 Phosphate + 0.184899 PPi + 0.00793966 Dimethylbenzimidazole + 0.00793966 Cobinamide + Biomass + 0.00793966 apo-ACP + 0.00722423 Peptidoglycan polymer (n-1 subunits) | cytosol | - | - | -
Teichoic acid (glucose substituted) export | Prenol-45n teichoic acid-glucose substituted + Peptidoglycan polymer (n-1 subunits) ⇌ H+ + Undecaprenylphosphate + glycerol teichoic acid (n=45), linked, glucose substituted | cytosol | 3.6.3.40 | 525310_._3_._peg_._2157 and 525310_._3_._peg_._2486 | -
Teichoic acid (unsubstituted) export | Prenol-45n teichoic acid + Peptidoglycan polymer (n-1 subunits) ⇌ H+ + Undecaprenylphosphate + glycerol teichoic acid (n=45), linked, unsubstituted | cytosol | 3.6.3.40 | 525310_._3_._peg_._2157 and 525310_._3_._peg_._2486 | -
Teichoic acid (D-alanine substituted) export | Prenol-45n teichoic acid-alanine substituted + Peptidoglycan polymer (n-1 subunits) ⇌ H+ + Undecaprenylphosphate + glycerol teichoic acid (n=45), linked, D-ala substituted | cytosol | 3.6.3.40 | 525310_._3_._peg_._2157 and 525310_._3_._peg_._2486 | -
Peptidoglycan subunit synthesis | Undecaprenyl-diphospho-N-acetylmuramoyl--N-acetylglucosamine-L-ala-D-glu-meso-2-6-diaminopimeloyl-D-ala-D-ala + Peptidoglycan polymer (n-1 subunits) ⇌ Bactoprenyl diphosphate + Peptidoglycan polymer (n subunits) | cytosol | - | 525310_._3_._peg_._2225 or 525310_._3_._peg_._2432 | -
methionyl aminopeptidase | H2O + ala-L-Thr-L ⇌ L-Alanine + L-Threonine | cytosol | - | 525310_._3_._peg_._1496 or 525310_._3_._peg_._23 | -
aminopeptidase | H2O + Ala-Gln ⇌ L-Alanine + L-Glutamine | cytosol | 3.4.13.18 | 525310_._3_._peg_._1496 or 525310_._3_._peg_._23 | -
aminopeptidase | H2O + ala-L-asp-L ⇌ L-Alanine + L-Aspartate | cytosol | 3.4.13.18 | 525310_._3_._peg_._1496 or 525310_._3_._peg_._23 | -
aminopeptidase | H2O + Ala-His ⇌ L-Alanine + L-Histidine | cytosol | 3.4.13.18 | 525310_._3_._peg_._1496 or 525310_._3_._peg_._23 | -
methionyl aminopeptidase | H2O + H+ + met-L-ala-L ⇌ L-Alanine + L-Methionine | cytosol | - | 525310_._3_._peg_._1496 or 525310_._3_._peg_._23 | -
aminopeptidase | H2O + Gly-Met ⇌ Glycine + L-Methionine | cytosol | 3.4.13.18 | 525310_._3_._peg_._1496 or 525310_._3_._peg_._23 | -
Gly-Leu aminopeptidase | H2O + Gly-Leu ⇌ Glycine + L-Leucine | cytosol | 3.4.11.2 | 525310_._3_._peg_._1496 or 525310_._3_._peg_._23 | -
Glycodeoxycholate amidohydrolase | H2O + Glycodeoxycholate ⇌ Glycine + Deoxycholate | cytosol | 3.5.1.24 | 525310_._3_._peg_._1441 or 525310_._3_._peg_._1832 or 525310_._3_._peg_._2152 | -
methionyl aminopeptidase | H2O + gly-asn-L ⇌ Glycine + L-Asparagine | cytosol | - | 525310_._3_._peg_._1496 or 525310_._3_._peg_._23 | -
Taurodeoxycholate amidohydrolase | H2O + Taurodeoxycholate ⇌ Taurine + Deoxycholate | cytosol | 3.5.1.24 | 525310_._3_._peg_._1441 or 525310_._3_._peg_._1832 or 525310_._3_._peg_._2152 | -
N(alpha)-Benzyloxycarbonyl-L-leucine urethanehydrolase | H2O + H+ + N(alpha)-Benzyloxycarbonyl-L-leucine ⇌ CO2 + L-Leucine + Phenylcarbinol | cytosol | 3.5.1.64 | 525310_._3_._peg_._2249 | -
L-Histidinol:NAD+ oxidoreductase | H2O + 2 NAD + L-Histidinol ⇌ 2 NADH + 3 H+ + L-Histidine | cytosol | 1.1.1.23 | 525310_._3_._peg_._954 | -
thiazole phosphate synthesis | ATP + L-Tyrosine + L-Cysteine + 1-deoxy-D-xylulose5-phosphate → H2O + CO2 + PPi + AMP + L-Alanine + 2 H+ + 4-Methyl-5--2-phosphoethyl-thiazole + 4-Hydroxy-benzylalcohol | cytosol | - | 525310_._3_._peg_._2765 | -
O-Succinyl-L-homoserine succinate-lyase (adding cysteine) | Succinate + H+ + Cystathionine ⇌ L-Cysteine + O-Succinyl-L-homoserine | cytosol | 2.5.1.48 | 525310_._3_._peg_._959 | -
O-Acylcarnitine acylhydrolase | H2O + O-Acylcarnitine ⇌ Carboxylic acid + H+ + Carnitine | cytosol | 3.1.1.28 | 525310_._3_._peg_._1523 | -
rxn07056 | H2O + Amide ⇌ NH3 + Carboxylic acid | cytosol | 3.5.1.1, 3.5.1.12, 3.5.1.19 | 525310_._3_._peg_._1639 | -
isohexadecanoyl-lipoteichoic acid synthesis (n=24), linked, unsubstituted | 24 CDPglycerol + Diglucosyl-1,2 diisohexadecanoylglycerol ⇌ 24 CMP + 24 H+ + Isohexadecanoyllipoteichoic acid (n=24), linked, unsubstituted | cytosol | 2.7.8.12 | 525310_._3_._peg_._2158 | -
isohexadecanoyl-lipoteichoic acid synthesis (n=24), unlinked, D-alanine substituted | 24 ATP + 24 D-Alanine + Isohexadecanoyllipoteichoic acid (n=24), linked, unsubstituted → 24 PPi + 24 AMP + 48 H+ + Isohexadecanoyllipoteichoic acid (n=24), linked, D-alanine substituted | cytosol | - | 525310_._3_._peg_._297 | -
isohexadecanoyl-lipoteichoic acid synthesis (n=24), linked, glucose substituted | 24 UDP-glucose + Isohexadecanoyllipoteichoic acid (n=24), linked, unsubstituted ⇌ 24 UDP + Isohexadecanoyllipoteichoic acid (n=24), linked, glucose substituted | cytosol | 2.4.1.52 | 525310_._3_._peg_._549 | -
citrate hydroxymutase | Citrate ⇌ Isocitrate | cytosol | 4.2.1.3 | 525310_._3_._peg_._192 | -
(S,S)-Butane-2,3-diol:NAD+ oxidoreductase | NAD + (S,S)-2,3-Butanediol ⇌ NADH + H+ + (S)-Acetoin | cytosol | - | 525310_._3_._peg_._654 or 525310_._3_._peg_._75 | -
[Acyl-carrier-protein] acetyltransferase | CoA + Myristoyl-ACP ⇌ Myristoyl-CoA + ACP | cytosol | - | 525310_._3_._peg_._1856 | -
stearyl-ACP:[acyl-carrier-protein] transferase | CoA + H+ + Octodecanoyl-ACP ⇌ strcoa + ACP | cytosol | 2.3.1.3 | 525310_._3_._peg_._1856 | -
13-methyl-tetra-decanoyl-ACP:[acyl-carrier-protein] transferase | CoA + 2 H+ + 13-methyl-tetra-decanoyl-ACP ⇌ fa3coa + ACP | cytosol | 2.3.1.0 | 525310_._3_._peg_._1856 | -
2-methylbutanoyl-CoA:[acyl-carrier-protein] transferase | 2-Methylbutyryl-CoA + ACP ⇌ CoA + H+ + 2-methylbutyryl-ACP | cytosol | 2.3.1.0 | 525310_._3_._peg_._1856 | -
4-methyl-3-oxo-hexanoyl-ACP:malonyl-[acyl-carrier-protein] C-acyltransferase (decarboxylating) | Malonyl-acyl-carrierprotein- + 2-methylbutyryl-ACP → CO2 + ACP + 4-methyl-3-oxo-hexanoyl-ACP | cytosol | 2.3.1.0 | 525310_._3_._peg_._1854 and 525310_._3_._peg_._1858 | -
2-methylpropionyl-CoA:[acyl-carrier-protein] transferase | Isobutyryl-CoA + ACP ⇌ CoA + H+ + isobutyryl-ACP | cytosol | 2.3.1.0 | 525310_._3_._peg_._1856 | -
2-methylpropionyl-ACP:malonyl-[acyl-carrier-protein] C-acyltransferase (decarboxylating) | Malonyl-acyl-carrierprotein- + isobutyryl-ACP → CO2 + ACP + 4-methyl-3-oxo-pentanoyl-ACP | cytosol | 2.3.1.0 | 525310_._3_._peg_._1854 and 525310_._3_._peg_._1858 | -
14-methyl-hexa-decanoyl-ACP:[acyl-carrier-protein] transferase | CoA + 2 H+ + 14-methyl-hexa-decanoyl-ACP ⇌ fa12coa + ACP | cytosol | 2.3.1.0 | 525310_._3_._peg_._1856 | -
anteisoheptadecanoyl-glycerol-3-phosphate O-acyltransferase | Glycerol-3-phosphate + fa12coa → CoA + 1-anteisoheptadecanoyl-sn-glycerol 3-phosphate | cytosol | 2.3.1.15 | - | -
anteisoheptadecanoyl-1-acylglycerol-3-phosphate O-acyltransferase | fa12coa + 1-anteisoheptadecanoyl-sn-glycerol 3-phosphate → CoA + H+ + 1,2-dianteisoheptadecanoyl-sn-glycerol 3-phosphate | cytosol | 2.3.1.51 | - | -
anteisoheptadecanoyl-phosphatidate cytidylyltransferase | CTP + 1,2-dianteisoheptadecanoyl-sn-glycerol 3-phosphate ⇌ PPi + H+ + CDP-1,2-dianteisoheptadecanoylglycerol | cytosol | 2.7.7.41 | 525310_._3_._peg_._2126 | -
anteisoheptadecanoyl-CDPdiacylglycerol:sn-glycerol-3-phosphate 3-phosphatidyltransferase | Glycerol-3-phosphate + CDP-1,2-dianteisoheptadecanoylglycerol ⇌ CMP + Dianteisoheptadecanoylphosphatidylglycerophosphate | cytosol | 2.7.8.5 | 525310_._3_._peg_._2059 | -
anteisoheptadecanoyl-Phosphatidylglycerophosphate phosphohydrolase | H2O + Dianteisoheptadecanoylphosphatidylglycerophosphate → Phosphate + H+ + Dianteisoheptadecanoylphosphatidylglycerol | cytosol | 3.1.3.27 | - | -
anteisoheptadecanoyl-cardiolipin synthase | 2 Dianteisoheptadecanoylphosphatidylglycerol → Glycerol + Anteisoheptadecanoylcardiolipin (B. subtilis) | cytosol | - | - | -
Glycerophosphodiester phosphodiesterase (Glycerophosphoglycerol) | H2O + Glycerophosphoglycerol ⇌ H+ + Glycerol-3-phosphate + Glycerol | cytosol | 3.1.4.46 | 525310_._3_._peg_._1208 or 525310_._3_._peg_._1213 or 525310_._3_._peg_._1451 or 525310_._3_._peg_._2033 or 525310_._3_._peg_._2372 | -
isopentadecanoyl-CDPdiacylglycerol:sn-glycerol-3-phosphate 3-phosphatidyltransferase | Glycerol-3-phosphate + CDP-1,2-diisopentadecanoylglycerol ⇌ CMP + Diisopentadecanoylphosphatidylglycerophosphate | cytosol | 2.7.8.5 | 525310_._3_._peg_._2059 | -
anteisopentadecanoyl-CDPdiacylglycerol:sn-glycerol-3-phosphate 3-phosphatidyltransferase | Glycerol-3-phosphate + CDP-1,2-dianteisopentadecanoylglycerol ⇌ CMP + Dianteisopentadecanoylphosphatidylglycerophosphate | cytosol | 2.7.8.5 | 525310_._3_._peg_._2059 | -
Phosphatidylglycerol synthase (n-C16:0) | Glycerol-3-phosphate + CDP-1,2-dihexadecanoylglycerol ⇌ CMP + Phosphatidylglycerophosphate dihexadecanoyl | cytosol | 2.7.8.5 | 525310_._3_._peg_._2059 | -
Phosphatidylglycerol synthase (n-C18:1) | Glycerol-3-phosphate + CDP-1,2-dioctadec-11-enoylglycerol ⇌ CMP + Phosphatidylglycerophosphate dioctadec-11-enoyl | cytosol | 2.7.8.5 | 525310_._3_._peg_._2059 | -
isohexadecanoyl-CDPdiacylglycerol:sn-glycerol-3-phosphate 3-phosphatidyltransferase | Glycerol-3-phosphate + CDP-1,2-diisohexadecanoylglycerol ⇌ CMP + Diisohexadecanoylphosphatidylglycerophosphate | cytosol | 2.7.8.5 | 525310_._3_._peg_._2059 | -
Phosphatidylglycerol synthase (n-C18:0) | Glycerol-3-phosphate + CDP-1,2-dioctadecanoylglycerol ⇌ CMP + Phosphatidylglycerophosphate dioctadecanoyl | cytosol | 2.7.8.5 | 525310_._3_._peg_._2059 | -
Phosphatidylglycerol synthase (n-C14:1) | Glycerol-3-phosphate + CDP-1,2-ditetradec-7-enoylglycerol ⇌ CMP + Phosphatidylglycerophosphate ditetradec-7-enoyl | cytosol | 2.7.8.5 | 525310_._3_._peg_._2059 | -
Phosphatidylglycerol synthase (n-C14:0) | Glycerol-3-phosphate + CDP-1,2-ditetradecanoylglycerol ⇌ CMP + Phosphatidylglycerophosphate ditetradecanoyl | cytosol | 2.7.8.5 | 525310_._3_._peg_._2059 | -
isoheptadecanoyl-CDPdiacylglycerol:sn-glycerol-3-phosphate 3-phosphatidyltransferase | Glycerol-3-phosphate + CDP-1,2-diisoheptadecanoylglycerol ⇌ CMP + Diisoheptadecanoylphosphatidylglycerophosphate | cytosol | 2.7.8.5 | 525310_._3_._peg_._2059 | -
isoheptadecanoyl-Phosphatidylglycerophosphate phosphohydrolase | H2O + Diisoheptadecanoylphosphatidylglycerophosphate → Phosphate + H+ + Diisoheptadecanoylphosphatidylglycerol | cytosol | 3.1.3.27 | - | -
isoheptadecanoyl-cardiolipin synthase | 2 Diisoheptadecanoylphosphatidylglycerol → Glycerol + Isoheptadecanoylcardiolipin (B. subtilis) | cytosol | - | - | -
isotetradecanoyl-CDPdiacylglycerol:sn-glycerol-3-phosphate 3-phosphatidyltransferase | Glycerol-3-phosphate + CDP-1,2-diisotetradecanoylglycerol ⇌ CMP + Diisotetradecanoylphosphatidylglycerophosphate | cytosol | 2.7.8.5 | 525310_._3_._peg_._2059 | -
Phosphatidylglycerol synthase (n-C12:0) | Glycerol-3-phosphate + CDP-1,2-didodecanoylglycerol ⇌ CMP + Phosphatidylglycerophosphate didodecanoyl | cytosol | 2.7.8.5 | 525310_._3_._peg_._2059 | -
Phosphatidylglycerol synthase (n-C16:1) | Glycerol-3-phosphate + CDP-1,2-dihexadec-9-enoylglycerol ⇌ CMP + Phosphatidylglycerophosphate dihexadec-9-enoyl | cytosol | 2.7.8.5 | 525310_._3_._peg_._2059 | -
Lysophospholipase L2 (2-acylglycerophosphotidate, n-C18:0) | 2 H+ + Glycerol-3-phosphate + ocdca → H2O + 2-octadecanoyl-sn-glycerol 3-phosphate | cytosol | 3.1.1.5 | - | -
Phospholipase A1 (phosphatidate, n-C18:0) (periplasm) | H+ + ocdca + 2-octadecanoyl-sn-glycerol 3-phosphate → H2O + 1,2-dioctadecanoyl-sn-glycerol 3-phosphate | cytosol | 3.1.1.32 | - | -
CDP-diacylglycerol synthetase (n-C18:0) | CTP + 1,2-dioctadecanoyl-sn-glycerol 3-phosphate ⇌ PPi + H+ + CDP-1,2-dioctadecanoylglycerol | cytosol | 2.7.7.41 | 525310_._3_._peg_._2126 | -
Phosphatidate phosphatase (n-C18:0) | H2O + 1,2-dioctadecanoyl-sn-glycerol 3-phosphate → Phosphate + H+ + 1,2-Diacyl-sn-glycerol dioctadecanoyl | cytosol | 3.1.3.4 | - | -
stearoyl-UDP-glucosyltransferase (monoglucosyl) | UDP-glucose + 1,2-Diacyl-sn-glycerol dioctadecanoyl → UDP + Monoglucosyl-1,2 distearoylglycerol | cytosol | - | - | -
stearoyl-UDP-glucosyltransferase (diglucosyl) | UDP-glucose + Monoglucosyl-1,2 distearoylglycerol → UDP + Diglucosyl-1,2 distearoylglycerol | cytosol | - | - | -
stearoyl-lipoteichoic acid synthesis (n=24), linked, unsubstituted | 24 CDPglycerol + Diglucosyl-1,2 distearoylglycerol ⇌ 24 CMP + 24 H+ + Stearoyllipoteichoic acid (n=24), linked, unsubstituted | cytosol | 2.7.8.12 | 525310_._3_._peg_._2158 | -
stearoyl-lipoteichoic acid synthesis (n=24), linked, glucose substituted | 24 UDP-glucose + Stearoyllipoteichoic acid (n=24), linked, unsubstituted ⇌ 24 UDP + Stearoyllipoteichoic acid (n=24), linked, glucose substituted | cytosol | 2.4.1.52 | 525310_._3_._peg_._549 | -
stearoyl-lipoteichoic acid synthesis (n=24), unlinked, D-alanine substituted | 24 ATP + 24 D-Alanine + Stearoyllipoteichoic acid (n=24), linked, unsubstituted → 24 PPi + 24 AMP + 48 H+ + Stearoyllipoteichoic acid (n=24), linked, D-alanine substituted | cytosol | - | 525310_._3_._peg_._297 | -
stearoyl-lipoteichoic acid synthesis (n=24), linked, N-acetylglucosamine substituted | 24 UDP-N-acetylglucosamine + Stearoyllipoteichoic acid (n=24), linked, unsubstituted → 24 UDP + Stearoyllipoteichoic acid (n=24), linked, N-acetyl-D-glucosamine | cytosol | 2.7.8.- | - | -
isoheptadecanoyl-glycerol-3-phosphate O-acyltransferase | Glycerol-3-phosphate + fa11coa → CoA + 1-isoheptadecanoyl-sn-glycerol 3-phosphate | cytosol | 2.3.1.15 | - | -
isoheptadecanoyl-1-acylglycerol-3-phosphate O-acyltransferase | fa11coa + 1-isoheptadecanoyl-sn-glycerol 3-phosphate → CoA + H+ + 1,2-diisoheptadecanoyl-sn-glycerol 3-phosphate | cytosol | 2.3.1.51 | - | -
isoheptadecanoyl-phosphatidate cytidylyltransferase | CTP + 1,2-diisoheptadecanoyl-sn-glycerol 3-phosphate ⇌ PPi + H+ + CDP-1,2-diisoheptadecanoylglycerol | cytosol | 2.7.7.41 | 525310_._3_._peg_._2126 | -
isoheptadecanoyl-CDPdiacylglycerol-serine O-phosphatidyltransferase | L-Serine + CDP-1,2-diisoheptadecanoylglycerol → CMP + 2 H+ + Diisoheptadecanoylphosphatidylserine | cytosol | 2.7.8.8 | - | -
isoheptadecanoyl-phosphatidylserine decarboxylase | 2 H+ + Diisoheptadecanoylphosphatidylserine → CO2 + Diisoheptadecanoylphosphatidylethanolamine | cytosol | 4.1.1.65 | - | -
isoheptadecanoyl-Diacylglycerol kinase | ADP + 1,2-diisoheptadecanoyl-sn-glycerol 3-phosphate → ATP + 1,2-Diisoheptadecanoyl-sn-glycerol | cytosol | 2.7.1.107 | - | -
isoheptadecanoyl-UDP-glucosyltransferase (monoglucosyl) | UDP-glucose + 1,2-Diisoheptadecanoyl-sn-glycerol → UDP + Monoglucosyl-1,2 diisoheptadecanoylglycerol | cytosol | - | - | -
isoheptadecanoyl-UDP-glucosyltransferase (diglucosyl) | UDP-glucose + Monoglucosyl-1,2 diisoheptadecanoylglycerol → UDP + Diglucosyl-1,2 diisoheptadecanoylglycerol | cytosol | - | - | -
isoheptadecanoyl-lipoteichoic acid synthesis (n=24), linked, unsubstituted | 24 CDPglycerol + Diglucosyl-1,2 diisoheptadecanoylglycerol ⇌ 24 CMP + 24 H+ + Isoheptadecanoyllipoteichoic acid (n=24), linked, unsubstituted | cytosol | 2.7.8.12 | 525310_._3_._peg_._2158 | -
isoheptadecanoyl-lipoteichoic acid synthesis (n=24), linked, glucose substituted | 24 UDP-glucose + Isoheptadecanoyllipoteichoic acid (n=24), linked, unsubstituted ⇌ 24 UDP + Isoheptadecanoyllipoteichoic acid (n=24), linked, glucose substituted | cytosol | 2.4.1.52 | 525310_._3_._peg_._549 | -
isoheptadecanoyl-lipoteichoic acid synthesis (n=24), unlinked, D-alanine substituted | 24 ATP + 24 D-Alanine + Isoheptadecanoyllipoteichoic acid (n=24), linked, unsubstituted → 24 PPi + 24 AMP + 48 H+ + Isoheptadecanoyllipoteichoic acid (n=24), linked, D-alanine substituted | cytosol | - | 525310_._3_._peg_._297 | -
isoheptadecanoyl-lipoteichoic acid synthesis (n=24), linked, N-acetylglucosamine substituted | 24 UDP-N-acetylglucosamine + Isoheptadecanoyllipoteichoic acid (n=24), linked, unsubstituted → 24 UDP + Isoheptadecanoyllipoteichoic acid (n=24), linked, N-acetyl-D-glucosamine | cytosol | 2.7.8.- | - | -
anteisoheptadecanoyl-CDPdiacylglycerol-serine O-phosphatidyltransferase | L-Serine + CDP-1,2-dianteisoheptadecanoylglycerol → CMP + 2 H+ + Dianteisoheptadecanoylphosphatidylserine | cytosol | 2.7.8.8 | - | -
anteisoheptadecanoyl-phosphatidylserine decarboxylase | 2 H+ + Dianteisoheptadecanoylphosphatidylserine → CO2 + Dianteisoheptadecanoylphosphatidylethanolamine | cytosol | 4.1.1.65 | - | -
anteisoheptadecanoyl-Diacylglycerol kinase | ADP + 1,2-dianteisoheptadecanoyl-sn-glycerol 3-phosphate → ATP + 1,2-Dianteisoheptadecanoyl-sn-glycerol | cytosol | 2.7.1.107 | - | -
anteisoheptadecanoyl-UDP-glucosyltransferase (monoglucosyl) | UDP-glucose + 1,2-Dianteisoheptadecanoyl-sn-glycerol → UDP + Monoglucosyl-1,2 dianteisoheptadecanoylglycerol | cytosol | - | - | -
anteisoheptadecanoyl-UDP-glucosyltransferase (diglucosyl) | UDP-glucose + Monoglucosyl-1,2 dianteisoheptadecanoylglycerol → UDP + Diglucosyl-1,2 dianteisoheptadecanoylglycerol | cytosol | - | - | -
anteisoheptadecanoyl-lipoteichoic acid synthesis (n=24), linked, unsubstituted | 24 CDPglycerol + Diglucosyl-1,2 dianteisoheptadecanoylglycerol ⇌ 24 CMP + 24 H+ + Anteisoheptadecanoyllipoteichoic acid (n=24), linked, unsubstituted | cytosol | 2.7.8.12 | 525310_._3_._peg_._2158 | -
anteisoheptadecanoyl-lipoteichoic acid synthesis (n=24), linked, glucose substituted | 24 UDP-glucose + Anteisoheptadecanoyllipoteichoic acid (n=24), linked, unsubstituted ⇌ 24 UDP + Anteisoheptadecanoyllipoteichoic acid (n=24), linked, glucose substituted | cytosol | 2.4.1.52 | 525310_._3_._peg_._549 | -
anteisoheptadecanoyl-lipoteichoic acid synthesis (n=24), unlinked, D-alanine substituted | 24 ATP + 24 D-Alanine + Anteisoheptadecanoyllipoteichoic acid (n=24), linked, unsubstituted → 24 PPi + 24 AMP + 48 H+ + Anteisoheptadecanoyllipoteichoic acid (n=24), linked, D-alanine substituted | cytosol | - | 525310_._3_._peg_._297 | -
anteisoheptadecanoyl-lipoteichoic acid synthesis (n=24), linked, N-acetylglucosamine substituted | 24 UDP-N-acetylglucosamine + Anteisoheptadecanoyllipoteichoic acid (n=24), linked, unsubstituted → 24 UDP + Anteisoheptadecanoyllipoteichoic acid (n=24), linked, N-acetyl-D-glucosamine | cytosol | 2.7.8.- | - | -
12-methyl-tetra-decanoyl-ACP:[acyl-carrier-protein] transferase | CoA + 2 H+ + 12-methyl-tetra-decanoyl-ACP ⇌ fa4coa + ACP | cytosol | 2.3.1.0 | 525310_._3_._peg_._1856 | -
12-methyl-tridecanoyl-ACP:[acyl-carrier-protein] transferase | CoA + 2 H+ + 12-methyl-tridecanoyl-ACP ⇌ fa1coa + ACP | cytosol | 2.3.1.0 | 525310_._3_._peg_._1856 | -
15-methyl-hexa-decanoyl-ACP:[acyl-carrier-protein] transferase | CoA + 2 H+ + 15-methyl-hexa-decanoyl-ACP ⇌ fa11coa + ACP | cytosol | 2.3.1.0 | 525310_._3_._peg_._1856 | -
14-methyl-pentadecanoyl-ACP:[acyl-carrier-protein] transferase | CoA + 2 H+ + 14-methyl-pentadecanoyl-ACP ⇌ fa6coa + ACP | cytosol | 2.3.1.0 | 525310_._3_._peg_._1856 | -
3-methylbutanoyl-CoA:[acyl-carrier-protein] transferase | Isovaleryl-CoA + ACP ⇌ CoA + H+ + isovaleryl-ACP | cytosol | 2.3.1.0 | 525310_._3_._peg_._1856 | -
3-methylbutanoyl-ACP:malonyl-[acyl-carrier-protein] C-acyltransferase (decarboxylating) | Malonyl-acyl-carrierprotein- + isovaleryl-ACP → CO2 + ACP + 5-methyl-3-oxo-hexanoyl-ACP | cytosol | 2.3.1.0 | 525310_._3_._peg_._1854 and 525310_._3_._peg_._1858 | -
5-methyl-3-oxo-hexanoyl-ACP:NADP+ oxidoreductase | NADPH + H+ + 5-methyl-3-oxo-hexanoyl-ACP → NADP + 5-methyl-3-hydroxy-hexanoyl-ACP | cytosol | 1.1.1.0 | - | -
5-methyl-3-hydroxy-hexanoyl-ACP hydro-lyase | 5-methyl-3-hydroxy-hexanoyl-ACP → H2O + 5-methyl-trans-hex-2-enoyl-ACP | cytosol | 4.2.1.0 | - | -
5-methyl-trans-hex-2-enoyl-ACP:NAD+ oxidoreductase (A-specific) | NADH + H+ + 5-methyl-trans-hex-2-enoyl-ACP → NAD + 5-methyl-hexanoyl-ACP | cytosol | 1.3.1.0 | 525310_._3_._peg_._1864 | -
5-methyl-hexanoyl-ACP:malonyl-[acyl-carrier-protein] C-acyltransferase (decarboxylating) | Malonyl-acyl-carrierprotein- + 5-methyl-hexanoyl-ACP → CO2 + ACP + 7-methyl-3-oxo-octanoyl-ACP | cytosol | 2.3.1.0 | 525310_._3_._peg_._1854 and 525310_._3_._peg_._1858 | -
7-methyl-3-oxo-octanoyl-ACP:NADP+ oxidoreductase | NADPH + H+ + 7-methyl-3-oxo-octanoyl-ACP → NADP + 7-methyl-3-hydroxy-octanoyl-ACP | cytosol | 1.1.1.0 | - | -
7-methyl-3-hydroxy-octanoyl-ACP hydro-lyase | 7-methyl-3-hydroxy-octanoyl-ACP → H2O + 7-methyl-trans-oct-2-enoyl-ACP | cytosol | 4.2.1.0 | - | -
7-methyl-trans-oct-2-enoyl-ACP:NAD+ oxidoreductase (A-specific) | NADH + H+ + 7-methyl-trans-oct-2-enoyl-ACP → NAD + 7-methyl-octanoyl-ACP | cytosol | 1.3.1.0 | 525310_._3_._peg_._1864 | -
7-methyl-octanoyl-ACP:malonyl-[acyl-carrier-protein] C-acyltransferase (decarboxylating) | Malonyl-acyl-carrierprotein- + 7-methyl-octanoyl-ACP → CO2 + ACP + 9-methyl-3-oxo-decanoyl-ACP | cytosol | 2.3.1.0 | 525310_._3_._peg_._1854 and 525310_._3_._peg_._1858 | -
9-methyl-3-oxo-decanoyl-ACP:NADP+ oxidoreductase | NADPH + H+ + 9-methyl-3-oxo-decanoyl-ACP → NADP + 9-methyl-3-hydroxy-decanoyl-ACP | cytosol | 1.1.1.0 | - | -
9-methyl-3-hydroxy-decanoyl-ACP hydro-lyase | 9-methyl-3-hydroxy-decanoyl-ACP → H2O + 9-methyl-trans-dec-2-enoyl-ACP | cytosol | 4.2.1.0 | - | -
9-methyl-trans-dec-2-enoyl-ACP:NAD+ oxidoreductase (A-specific) | NADH + H+ + 9-methyl-trans-dec-2-enoyl-ACP → NAD + 9-methyl-decanoyl-ACP | cytosol | 1.3.1.0 | 525310_._3_._peg_._1864 | -
9-methyl-decanoyl-ACP:malonyl-[acyl-carrier-protein] C-acyltransferase (decarboxylating) | Malonyl-acyl-carrierprotein- + 9-methyl-decanoyl-ACP → CO2 + ACP + 11-methyl-3-oxo-dodecanoyl-ACP | cytosol | 2.3.1.0 | 525310_._3_._peg_._1854 and 525310_._3_._peg_._1858 | -
11-methyl-3-oxo-dodecanoyl-ACP:NADP+ oxidoreductase | NADPH + H+ + 11-methyl-3-oxo-dodecanoyl-ACP → NADP + 11-methyl-3-hydroxy-dodecanoyl-ACP | cytosol | 1.1.1.0 | - | -
11-methyl-3-hydroxy-dodecanoyl-ACP hydro-lyase | 11-methyl-3-hydroxy-dodecanoyl-ACP → H2O + 11-methyl-trans-dodec-2-enoyl-ACP | cytosol | 4.2.1.0 | - | -
11-methyl-trans-dodec-2-enoyl-ACP:NAD+ oxidoreductase (A-specific) | NADH + H+ + 11-methyl-trans-dodec-2-enoyl-ACP → NAD + 11-methyl-dodecanoyl-ACP | cytosol | 1.3.1.0 | 525310_._3_._peg_._1864 | -
11-methyl-dodecanoyl-ACP:malonyl-[acyl-carrier-protein] C-acyltransferase (decarboxylating) | Malonyl-acyl-carrierprotein- + 11-methyl-dodecanoyl-ACP → CO2 + ACP + 13-methyl-3-oxo-tetra-decanoyl-ACP | cytosol | 2.3.1.0 | 525310_._3_._peg_._1854 and 525310_._3_._peg_._1858 | -
13-methyl-3-oxo-tetra-decanoyl-ACP:NADP+ oxidoreductase | NADPH + H+ + 13-methyl-3-oxo-tetra-decanoyl-ACP → NADP + 13-methyl-3-hydroxy-tetra-decanoyl-ACP | cytosol | 1.1.1.0 | - | -
13-methyl-3-hydroxy-tetra-decanoyl-ACP hydro-lyase | 13-methyl-3-hydroxy-tetra-decanoyl-ACP → H2O + 13-methyl-trans-tetra-dec-2-enoyl-ACP | cytosol | 4.2.1.0 | - | -
13-methyl-trans-tetra-dec-2-enoyl-ACP:NAD+ oxidoreductase (A-specific) | NADH + H+ + 13-methyl-trans-tetra-dec-2-enoyl-ACP → NAD + 13-methyl-tetra-decanoyl-ACP | cytosol | 1.3.1.0 | 525310_._3_._peg_._1864 | -
13-methyl-tetra-decanoyl-ACP:malonyl-[acyl-carrier-protein] C-acyltransferase (decarboxylating) | Malonyl-acyl-carrierprotein- + 13-methyl-tetra-decanoyl-ACP → CO2 + ACP + 15-methyl-3-oxo-hexa-decanoyl-ACP | cytosol | 2.3.1.0 | 525310_._3_._peg_._1854 and 525310_._3_._peg_._1858 | -
15-methyl-3-oxo-hexa-decanoyl-ACP:NADP+ oxidoreductase | NADPH + H+ + 15-methyl-3-oxo-hexa-decanoyl-ACP → NADP + 15-methyl-3-hydroxy-hexa-decanoyl-ACP | cytosol | 1.1.1.0 | - | -
15-methyl-3-hydroxy-hexa-decanoyl-ACP hydro-lyase | 15-methyl-3-hydroxy-hexa-decanoyl-ACP → H2O + 15-methyl-trans-hexa-dec-2-enoyl-ACP | cytosol | 4.2.1.0 | - | -
15-methyl-trans-hexa-dec-2-enoyl-ACP:NAD+ oxidoreductase (A-specific) | NADH + H+ + 15-methyl-trans-hexa-dec-2-enoyl-ACP → NAD + 15-methyl-hexa-decanoyl-ACP | cytosol | 1.3.1.0 | 525310_._3_._peg_._1864 | -
4-methyl-3-oxo-hexanoyl-ACP:NADP+ oxidoreductase | NADPH + H+ + 4-methyl-3-oxo-hexanoyl-ACP → NADP + 4-methyl-3-hydroxy-hexanoyl-ACP | cytosol | 1.1.1.0 | - | -
4-methyl-3-hydroxy-hexanoyl-ACP hydro-lyase | 4-methyl-3-hydroxy-hexanoyl-ACP → H2O + 4-methyl-trans-hex-2-enoyl-ACP | cytosol | 4.2.1.0 | - | -
4-methyl-trans-hex-2-enoyl-ACP:NAD+ oxidoreductase (A-specific) | NADH + H+ + 4-methyl-trans-hex-2-enoyl-ACP → NAD + 4-methyl-hexanoyl-ACP | cytosol | 1.3.1.0 | 525310_._3_._peg_._1864 | -
4-methyl-hexanoyl-ACP:malonyl-[acyl-carrier-protein] C-acyltransferase (decarboxylating) | Malonyl-acyl-carrierprotein- + 4-methyl-hexanoyl-ACP → CO2 + ACP + 6-methyl-3-oxo-octanoyl-ACP | cytosol | 2.3.1.0 | 525310_._3_._peg_._1854 and 525310_._3_._peg_._1858 | -
6-methyl-3-oxo-octanoyl-ACP:NADP+ oxidoreductase | NADPH + H+ + 6-methyl-3-oxo-octanoyl-ACP → NADP + 6-methyl-3-hydroxy-octanoyl-ACP | cytosol | 1.1.1.0 | - | -
6-methyl-3-hydroxy-octanoyl-ACP hydro-lyase | 6-methyl-3-hydroxy-octanoyl-ACP → H2O + 6-methyl-trans-oct-2-enoyl-ACP | cytosol | 4.2.1.0 | - | -
6-methyl-trans-oct-2-enoyl-ACP:NAD+ oxidoreductase (A-specific) | NADH + H+ + 6-methyl-trans-oct-2-enoyl-ACP → NAD + 6-methyl-octanoyl-ACP | cytosol | 1.3.1.0 | 525310_._3_._peg_._1864 | -
6-methyl-octanoyl-ACP:malonyl-[acyl-carrier-protein] C-acyltransferase (decarboxylating) | Malonyl-acyl-carrierprotein- + 6-methyl-octanoyl-ACP → CO2 + ACP + 8-methyl-3-oxo-decanoyl-ACP | cytosol | 2.3.1.0 | 525310_._3_._peg_._1854 and 525310_._3_._peg_._1858 | -
8-methyl-3-oxo-decanoyl-ACP:NADP+ oxidoreductase | NADPH + H+ + 8-methyl-3-oxo-decanoyl-ACP → NADP + 8-methyl-3-hydroxy-decanoyl-ACP | cytosol | 1.1.1.0 | - | -
8-methyl-3-hydroxy-decanoyl-ACP hydro-lyase | 8-methyl-3-hydroxy-decanoyl-ACP → H2O + 8-methyl-trans-dec-2-enoyl-ACP | cytosol | 4.2.1.0 | - | -
8-methyl-trans-dec-2-enoyl-ACP:NAD+ oxidoreductase (A-specific) | NADH + H+ + 8-methyl-trans-dec-2-enoyl-ACP → NAD + 8-methyl-decanoyl-ACP | cytosol | 1.3.1.0 | 525310_._3_._peg_._1864 | -
8-methyl-decanoyl-ACP:malonyl-[acyl-carrier-protein] C-acyltransferase (decarboxylating) | Malonyl-acyl-carrierprotein- + 8-methyl-decanoyl-ACP → CO2 + ACP + 10-methyl-3-oxo-dodecanoyl-ACP | cytosol | 2.3.1.0 | 525310_._3_._peg_._1854 and 525310_._3_._peg_._1858 | -
10-methyl-3-oxo-dodecanoyl-ACP:NADP+ oxidoreductase | NADPH + H+ + 10-methyl-3-oxo-dodecanoyl-ACP → NADP + 10-methyl-3-hydroxy-dodecanoyl-ACP | cytosol | 1.1.1.0 | - | -
10-methyl-3-hydroxy-dodecanoyl-ACP hydro-lyase | 10-methyl-3-hydroxy-dodecanoyl-ACP → H2O + 10-methyl-trans-dodec-2-enoyl-ACP | cytosol | 4.2.1.0 | - | -
10-methyl-trans-dodec-2-enoyl-ACP:NAD+ oxidoreductase (A-specific) | NADH + H+ + 10-methyl-trans-dodec-2-enoyl-ACP → NAD + 10-methyl-dodecanoyl-ACP | cytosol | 1.3.1.0 | 525310_._3_._peg_._1864 | -